Pathway: Metabolic pathways - Buchnera aphidicola G002 (Myzus persicae) (part 3 of 3)
KEGG pathway bapg01100
Organism: Buchnera aphidicola G002 (Myzus persicae) (Prokaryotes > Bacteria > Enterobacteria > Buchnera)
The steps and any description are KEGG's general ones. This genome's genes are matched to them by orthology.

[Further reactions]
  Guanosine <=> alpha-D-Ribose 1-phosphate. Guanosine + Orthophosphate <=> Guanine + alpha-D-Ribose 1-phosphate (R02147, EC 2.4.2.1). Catalysed by purine-nucleoside phosphorylase: deod (BUMPG002_CDS00063).
  Thiamin monophosphate <=> Thiamin diphosphate. ATP + Thiamin monophosphate <=> ADP + Thiamin diphosphate (R00617, EC 2.7.4.16). Catalysed by thiamine-monophosphate kinase: thil (BUMPG002_CDS00140).
  L-Homocysteine <=> L-Methionine. 5-Methyltetrahydropteroyltri-L-glutamate + L-Homocysteine <=> Tetrahydropteroyltri-L-glutamate + L-Methionine (R04405, EC 2.1.1.14). Catalysed by 5-methyltetrahydropteroyltriglutamate--homocysteine methyltransferase: mete (BUMPG002_CDS00557).
  Deamino-NAD+ <=> NAD+. ATP + Deamino-NAD+ + Ammonia <=> AMP + Diphosphate + NAD+ (R00189, EC 6.3.1.5). Catalysed by NAD+ synthase: nade (BUMPG002_CDS00422).
  Enzyme N6-(dihydrolipoyl)lysine <=> Enzyme N6-(lipoyl)lysine. Enzyme N6-(dihydrolipoyl)lysine + NAD+ <=> Enzyme N6-(lipoyl)lysine + NADH + H+ (R07618, EC 1.8.1.4). Catalysed by dihydrolipoyl dehydrogenase: lpda.
  N-Acetyl-L-citrulline <=> L-Citrulline. N-Acetyl-L-citrulline + H2O <=> Acetate + L-Citrulline (R09107, EC 3.5.1.16). Catalysed by acetylornithine deacetylase: arge.
  Anthraniloyl-CoA <=> 2-Methylquinolin-4-ol. Anthraniloyl-CoA + 2 Malonyl-CoA <=> 2-Methylquinolin-4-ol + 3 CO2 + 3 CoA (R12049, EC 2.3.1.-). Catalysed by acyl carrier protein: acpp (BUMPG002_CDS00245).
  Indoleglycerol phosphate <=> Indole. Indoleglycerol phosphate <=> Indole + D-Glyceraldehyde 3-phosphate (R02340, EC 4.2.1.20). Catalysed by tryptophan synthase alpha chain: trpa; tryptophan synthase beta chain: trpb.
  3-Methyl-2-oxobutanoic acid <=> 2-Dehydropantoate. 5,10-Methylenetetrahydrofolate + 3-Methyl-2-oxobutanoic acid + H2O <=> Tetrahydrofolate + 2-Dehydropantoate (R01226, EC 2.1.2.11). Catalysed by 3-methyl-2-oxobutanoate hydroxymethyltransferase: panb (BUMPG002_CDS00399).
  Pantetheine 4'-phosphate <=> Dephospho-CoA. ATP + Pantetheine 4'-phosphate <=> Diphosphate + Dephospho-CoA (R03035, EC 2.7.7.3). Catalysed by pantetheine-phosphate adenylyltransferase: coad (BUMPG002_CDS00022).
  5,10-Methylenetetrahydrofolate <=> 5-Methyltetrahydrofolate. 5-Methyltetrahydrofolate + NAD+ <=> 5,10-Methylenetetrahydrofolate + NADH + H+ (R07168, EC 1.5.1.54). Catalysed by methylenetetrahydrofolate reductase (NADH): metf (BUMPG002_CDS00545).
  2-Oxo-3-hydroxy-4-phosphobutanoate <=> O-Phospho-4-hydroxy-L-threonine. O-Phospho-4-hydroxy-L-threonine + 2-Oxoglutarate <=> 2-Oxo-3-hydroxy-4-phosphobutanoate + L-Glutamate (R05085, EC 2.6.1.52). Catalysed by phosphoserine aminotransferase: serc (BUMPG002_CDS00284).
  Inosine <=> Hypoxanthine. Inosine + Orthophosphate <=> Hypoxanthine + alpha-D-Ribose 1-phosphate (R01863, EC 2.4.2.1). Catalysed by purine-nucleoside phosphorylase: deod.
  S-Adenosyl-L-homocysteine <=> S-Ribosyl-L-homocysteine. S-Adenosyl-L-homocysteine + H2O <=> S-Ribosyl-L-homocysteine + Adenine (R00194, EC 3.2.2.9). Catalysed by adenosylhomocysteine nucleosidase: pfs.
  7,8-Dihydroneopterin 3'-triphosphate <=> 6-Pyruvoyltetrahydropterin. 7,8-Dihydroneopterin 3'-triphosphate <=> 6-Pyruvoyltetrahydropterin + Triphosphate (R04286, EC 4.2.3.12). Catalysed by 6-pyruvoyltetrahydropterin/6-carboxytetrahydropterin synthase: sscr.
  Sedoheptulose 7-phosphate <=> D-glycero-beta-D-manno-Heptose 7-phosphate (R05645, EC 5.3.1.28). Catalysed by D-sedoheptulose 7-phosphate isomerase: gmha (BUMPG002_CDS00347).
  L-Tyrosine <=> 3-(4-Hydroxyphenyl)pyruvate. L-Tyrosine + 2-Oxoglutarate <=> 3-(4-Hydroxyphenyl)pyruvate + L-Glutamate (R00734, EC 2.6.1.9). Catalysed by histidinol-phosphate aminotransferase: hisc.
  (R)-Pantoate + beta-Alanine <=> Pantothenate. ATP + (R)-Pantoate + beta-Alanine <=> AMP + Diphosphate + Pantothenate (R02473, EC 6.3.2.1). Catalysed by pantoate--beta-alanine ligase: panc (BUMPG002_CDS00400).
  Dephospho-CoA <=> CoA. ATP + Dephospho-CoA <=> ADP + CoA (R00130, EC 2.7.1.24). Catalysed by dephospho-CoA kinase: coae (BUMPG002_CDS00392).
  8-Amino-7-(carboxyamino)nonanoate <=> Dethiobiotin. 8-Amino-7-(carboxyamino)nonanoate + ATP <=> Dethiobiotin + ADP + Orthophosphate (R12934, EC 6.3.3.3). Catalysed by dethiobiotin synthetase: biod.
  GMP <=> GDP. ATP + GMP <=> ADP + GDP (R00332, EC 2.7.4.8). Catalysed by guanylate kinase: gmk (BUMPG002_CDS00165).
  1D-myo-Inositol 3-phosphate <=> myo-Inositol. 1D-myo-Inositol 3-phosphate + H2O <=> myo-Inositol + Orthophosphate (R01187, EC 3.1.3.25). Catalysed by myo-inositol-1(or 4)-monophosphatase: suhb (BUMPG002_CDS00313).
  Dihydrolipoylprotein <=> Lipoylprotein. Dihydrolipoylprotein + NAD+ <=> Lipoylprotein + NADH + H+ (R03815, EC 1.8.1.4). Catalysed by dihydrolipoyl dehydrogenase: lpda.
  Sedoheptulose 7-phosphate <=> D-glycero-alpha-D-manno-Heptose 7-phosphate (R09769, EC 5.3.1.28). Catalysed by D-sedoheptulose 7-phosphate isomerase: gmha.
  3-Phosphonooxypyruvate <=> O-Phospho-L-serine. O-Phospho-L-serine + 2-Oxoglutarate <=> 3-Phosphonooxypyruvate + L-Glutamate (R04173, EC 2.6.1.52). Catalysed by phosphoserine aminotransferase: serc.
  Chorismate <=> Prephenate (R01715, EC 5.4.99.5). Catalysed by chorismate mutase / prephenate dehydratase: phea (BUMPG002_CDS00205).
  Prephenate <=> Phenylpyruvate. Prephenate <=> Phenylpyruvate + H2O + CO2 (R01373, EC 4.2.1.51). Catalysed by chorismate mutase / prephenate dehydratase: phea.
  Phenylpyruvate <=> L-Phenylalanine. L-Phenylalanine + 2-Oxoglutarate <=> Phenylpyruvate + L-Glutamate (R00694, EC 2.6.1.9). Catalysed by histidinol-phosphate aminotransferase: hisc.
  L-Arogenate <=> L-Phenylalanine. L-Arogenate <=> L-Phenylalanine + H2O + CO2 (R00691, EC 4.2.1.51). Catalysed by chorismate mutase / prephenate dehydratase: phea.
  Ubiquinone + NADH + H+ => Ubiquinol + NAD+. Ubiquinone + NADH + H+ + 4 H+ <=> Ubiquinol + NAD+ + 4 H+ (R11945, EC 7.1.1.2). Catalysed by NADH-quinone oxidoreductase subunit A: nuoa (BUMPG002_CDS00442); NADH-quinone oxidoreductase subunit B: nuob (BUMPG002_CDS00441); NADH-quinone oxidoreductase subunit F: nuof (BUMPG002_CDS00438); NADH-quinone oxidoreductase subunit G: nuog (BUMPG002_CDS00437); NADH-quinone oxidoreductase subunit H: nuoh (BUMPG002_CDS00436); NADH-quinone oxidoreductase subunit I: nuoi (BUMPG002_CDS00435); NADH-quinone oxidoreductase subunit J: nuoj (BUMPG002_CDS00434); NADH-quinone oxidoreductase subunit K: nuok (BUMPG002_CDS00433); NADH-quinone oxidoreductase subunit L: nuol (BUMPG002_CDS00432); NADH-quinone oxidoreductase subunit M: nuom (BUMPG002_CDS00431); NADH-quinone oxidoreductase subunit N: nuon (BUMPG002_CDS00430); NADH-quinone oxidoreductase subunit C/D: nuocd (BUMPG002_CDS00440).
  D-Ribose 5-phosphate <=> 5-Phospho-alpha-D-ribose 1-diphosphate. ATP + D-Ribose 5-phosphate <=> AMP + 5-Phospho-alpha-D-ribose 1-diphosphate (R01049, EC 2.7.6.1). Catalysed by ribose-phosphate pyrophosphokinase: prsa (BUMPG002_CDS00427).
  2-Oxoadipate <=> Glutaryl-CoA. 2-Oxoadipate + CoA + NAD+ <=> Glutaryl-CoA + CO2 + NADH + H+ (R01933, EC 1.2.1.-). Catalysed by dihydrolipoyl dehydrogenase: lpda; 2-oxoglutarate dehydrogenase E2 component (dihydrolipoamide succinyltransferase): sucb (BUMPG002_CDS00294).
  Malonyl-[acyl-carrier protein] + Hexadecanoyl-[acp] <=> 3-Oxostearoyl-[acp]. Hexadecanoyl-[acp] + Malonyl-[acyl-carrier protein] <=> 3-Oxostearoyl-[acp] + Acyl-carrier protein + CO2 (R07762, EC 2.3.1.41). Catalysed by 3-oxoacyl-[acyl-carrier-protein] synthase I: fabb.
  3-Oxostearoyl-[acp] <=> (3R)-3-Hydroxyoctadecanoyl-[acyl-carrier protein]. 3-Oxostearoyl-[acp] + NADPH + H+ <=> (3R)-3-Hydroxyoctadecanoyl-[acyl-carrier protein] + NADP+ (R07763, EC 1.1.1.100). Catalysed by 3-oxoacyl-[acyl-carrier protein] reductase: fabg.
  (3R)-3-Hydroxyoctadecanoyl-[acyl-carrier protein] <=> (2E)-Octadecenoyl-[acp]. (3R)-3-Hydroxyoctadecanoyl-[acyl-carrier protein] <=> (2E)-Octadecenoyl-[acp] + H2O (R07764, EC 2.3.1.-, 4.2.1.-). Catalysed by 3-hydroxyacyl-[acyl-carrier-protein] dehydratase: yaet.
  (2E)-Octadecenoyl-[acp] <=> Octadecanoyl-[acyl-carrier protein]. (2E)-Octadecenoyl-[acp] + NADH + H+ <=> Octadecanoyl-[acyl-carrier protein] + NAD+ (R07765, EC 1.3.1.9). Catalysed by enoyl-[acyl-carrier protein] reductase I: fabi.
  CoA <=> Acyl-carrier protein. CoA + Apo-[acyl-carrier protein] <=> Adenosine 3',5'-bisphosphate + Acyl-carrier protein (R01625, EC 2.7.8.7). Catalysed by holo-[acyl-carrier protein] synthase: acps (BUMPG002_CDS00341).
  Propanoyl-CoA <=> Propanoyl phosphate. Propanoyl-CoA + Orthophosphate <=> Propanoyl phosphate + CoA (R00921, EC 2.3.1.8). Catalysed by phosphate acetyltransferase: pta.
  L-Glutamate <=> L-Glutamine. L-Glutamine + H2O <=> L-Glutamate + Ammonia (R00256, EC 6.3.5.5). Catalysed by carbamoyl-phosphate synthase large subunit: carb; carbamoyl-phosphate synthase small subunit: cara.
  L-Glutamate <=> D-Glutamate (R00260, EC 5.1.1.3). Catalysed by glutamate racemase: muri (BUMPG002_CDS00049).
  Pyruvate <=> Acetyl-CoA. Pyruvate + CoA + NAD+ <=> Acetyl-CoA + CO2 + NADH + H+ (R00209, EC 1.2.1.104). Catalysed by pyruvate dehydrogenase E1 component: acee (BUMPG002_CDS00390); dihydrolipoyl dehydrogenase: lpda; pyruvate dehydrogenase E2 component (dihydrolipoyllysine-residue acetyltransferase): acef (BUMPG002_CDS00389).
  D-Alanine <=> D-Alanyl-D-alanine. ATP + 2 D-Alanine <=> ADP + Orthophosphate + D-Alanyl-D-alanine (R01150, EC 6.3.2.4). Catalysed by D-alanine-D-alanine ligase: ddlb (BUMPG002_CDS00381).
  L-Cysteine + [Enzyme]-cysteine <=> [Enzyme]-S-sulfanylcysteine. [Enzyme]-cysteine + L-Cysteine <=> [Enzyme]-S-sulfanylcysteine + L-Alanine (R07460, EC 2.8.1.7). Catalysed by cysteine desulfurase: yfho (BUMPG002_CDS00007).
  Phosphoenolpyruvate <=> Pyruvate. Nucleoside triphosphate + Pyruvate <=> NDP + Phosphoenolpyruvate (R02320, EC 2.7.1.40). Catalysed by pyruvate kinase: pyka.
  2-Oxoglutarate <=> Succinyl-CoA. 2-Oxoglutarate + CoA + NAD+ <=> Succinyl-CoA + CO2 + NADH + H+ (R08549, EC 1.2.1.105). Catalysed by 2-oxoglutarate dehydrogenase E1 component: suca (BUMPG002_CDS00295); dihydrolipoyl dehydrogenase: lpda; 2-oxoglutarate dehydrogenase E2 component (dihydrolipoamide succinyltransferase): sucb.
  GDP <=> GTP. GTP + Pyruvate <=> GDP + Phosphoenolpyruvate (R00430, EC 2.7.1.40). Catalysed by pyruvate kinase: pyka.
  Guanine <=> GMP. GMP + Diphosphate <=> Guanine + 5-Phospho-alpha-D-ribose 1-diphosphate (R01229, EC 2.4.2.22, 2.4.2.8). Catalysed by hypoxanthine phosphoribosyltransferase: hpt (BUMPG002_CDS00401); xanthine phosphoribosyltransferase: gpt (BUMPG002_CDS00346).
  Xanthine <=> Xanthosine 5'-phosphate. Xanthosine 5'-phosphate + Diphosphate <=> Xanthine + 5-Phospho-alpha-D-ribose 1-diphosphate (R02142, EC 2.4.2.22, 2.4.2.8). Catalysed by hypoxanthine phosphoribosyltransferase: hpt; xanthine phosphoribosyltransferase: gpt.
  Xanthosine <=> Xanthine. Xanthosine + Orthophosphate <=> Xanthine + alpha-D-Ribose 1-phosphate (R02297, EC 2.4.2.1). Catalysed by purine-nucleoside phosphorylase: deod.
  Deoxyguanosine <=> Guanine. Deoxyguanosine + Orthophosphate <=> Guanine + 2-Deoxy-D-ribose 1-phosphate (R01969, EC 2.4.2.1). Catalysed by purine-nucleoside phosphorylase: deod.
  Dihydrofolate <=> Folate. Dihydrofolate + NAD+ <=> Folate + NADH + H+ (R02235, EC 1.5.1.3). Catalysed by dihydrofolate reductase: fola.
  Folate <=> Tetrahydrofolate. Tetrahydrofolate + 2 NAD+ <=> Folate + 2 NADH + 2 H+ (R00937, EC 1.5.1.3). Catalysed by dihydrofolate reductase: fola.
  Folinic acid <=> 5,10-Methenyltetrahydrofolate. ATP + Folinic acid + H+ <=> ADP + Orthophosphate + 5,10-Methenyltetrahydrofolate (R02301, EC 6.3.3.2). Catalysed by 5-formyltetrahydrofolate cyclo-ligase: ygfa (BUMPG002_CDS00188).
  Tetrahydrofolate <=> 10-Formyltetrahydrofolate. L-Methionyl-tRNA + 10-Formyltetrahydrofolate <=> Tetrahydrofolate + N-Formylmethionyl-tRNA (R03940, EC 2.1.2.9). Catalysed by methionyl-tRNA formyltransferase: fmt (BUMPG002_CDS00105).
  Folate <=> Tetrahydrofolate. Tetrahydrofolate + 2 NADP+ <=> Folate + 2 NADPH + 2 H+ (R00940, EC 1.5.1.3). Catalysed by dihydrofolate reductase: fola.
  Dihydrofolate <=> Folate. Dihydrofolate + NADP+ <=> Folate + NADPH + H+ (R02236, EC 1.5.1.3). Catalysed by dihydrofolate reductase: fola.
  P1,P4-Bis(5'-adenosyl)tetraphosphate <=> ADP. P1,P4-Bis(5'-adenosyl)tetraphosphate + H2O <=> 2 ADP (R00125, EC 3.6.1.41). Catalysed by bis(5'-nucleosyl)-tetraphosphatase (symmetrical): apah (BUMPG002_CDS00454).
  Adenosine <=> Adenine. Adenosine + Orthophosphate <=> Adenine + alpha-D-Ribose 1-phosphate (R01561, EC 2.4.2.1). Catalysed by purine-nucleoside phosphorylase: deod.
  dATP <=> dADP. dATP + Pyruvate <=> dADP + Phosphoenolpyruvate (R01138, EC 2.7.1.40). Catalysed by pyruvate kinase: pyka.
  dADP <=> dAMP. ATP + dAMP <=> ADP + dADP (R01547, EC 2.7.4.3). Catalysed by adenylate kinase: adk.
  Deoxyadenosine <=> Adenine. Deoxyadenosine + Orthophosphate <=> Adenine + 2-Deoxy-D-ribose 1-phosphate (R02557, EC 2.4.2.1). Catalysed by purine-nucleoside phosphorylase: deod.
  Hypoxanthine <=> Deoxyinosine. Deoxyinosine + Orthophosphate <=> Hypoxanthine + 2-Deoxy-D-ribose 1-phosphate (R02748, EC 2.4.2.1). Catalysed by purine-nucleoside phosphorylase: deod.
  IMP <=> Hypoxanthine. IMP + Diphosphate <=> Hypoxanthine + 5-Phospho-alpha-D-ribose 1-diphosphate (R01132, EC 2.4.2.8). Catalysed by hypoxanthine phosphoribosyltransferase: hpt.
  IMP <=> GMP. IMP + Ammonia + NADP+ <=> GMP + NADPH + H+ (R01134, EC 1.7.1.7). Catalysed by GMP reductase: guac (BUMPG002_CDS00391).
  Dimethylallyl diphosphate <=> tRNA containing 6-isopentenyladenosine. Dimethylallyl diphosphate + tRNA adenine <=> Diphosphate + tRNA containing 6-isopentenyladenosine (R01122, EC 2.5.1.75). Catalysed by tRNA dimethylallyltransferase: miaa (BUMPG002_CDS00036).
  D-Fructose 1-phosphate <=> Glycerone phosphate. D-Fructose 1-phosphate <=> Glycerone phosphate + D-Glyceraldehyde (R02568, EC 4.1.2.13). Catalysed by fructose-bisphosphate aldolase, class II: fba.
  alpha-D-Glucose 6-phosphate <=> alpha-D-Glucose. Protein N(pi)-phospho-L-histidine + D-Glucose <=> Protein histidine + alpha-D-Glucose 6-phosphate (R02738, EC 2.7.1.199). Catalysed by sugar PTS system EIIA component: crr (BUMPG002_CDS00528); glucose PTS system EIICB or EIICBA component: ptsg (BUMPG002_CDS00241).
  dCTP <=> dUTP. dCTP + H2O <=> dUTP + Ammonia (R02325, EC 3.5.4.13). Catalysed by dCTP deaminase: dcd (BUMPG002_CDS00488).
  dUDP <=> dUMP. ATP + dUMP <=> ADP + dUDP (R02098, EC 2.7.4.9). Catalysed by dTMP kinase: tmk.
  L-Serine <=> 5,10-Methylenetetrahydromethanopterin. L-Serine + 5,6,7,8-Tetrahydromethanopterin <=> 5,10-Methylenetetrahydromethanopterin + Glycine + H2O (R09099, EC 2.1.2.1). Catalysed by glycine hydroxymethyltransferase: glya.
  Heme <=> Heme O. Heme + H2O + trans,trans-Farnesyl diphosphate <=> Heme O + Diphosphate (R07411, EC 2.5.1.141). Catalysed by heme o synthase: cyoe (BUMPG002_CDS00132).
  alpha-D-Ribose 1-phosphate <=> D-Ribose 5-phosphate (R01057, EC 5.4.2.7). Catalysed by phosphopentomutase: deob (BUMPG002_CDS00062).
  Thiamin diphosphate <=> Thiamin triphosphate. Thiamin diphosphate + ADP <=> Thiamin triphosphate + AMP (R11319, EC 2.7.4.3). Catalysed by adenylate kinase: adk.
  Inositol 1-phosphate <=> myo-Inositol. Inositol 1-phosphate + H2O <=> myo-Inositol + Orthophosphate (R01185, EC 3.1.3.25). Catalysed by myo-inositol-1(or 4)-monophosphatase: suhb.
  Links Ubiquinol and Ubiquinone. 2 Ubiquinol + Oxygen + 8 H+ <=> 2 Ubiquinone + 2 H2O + 8 H+ (R11335, EC 7.1.1.3). Catalysed by cytochrome o ubiquinol oxidase subunit II: cyoa (BUMPG002_CDS00128); cytochrome o ubiquinol oxidase subunit I: cyob (BUMPG002_CDS00129).
  meso-2,6-Diaminoheptanedioate <=> UDP-N-acetylmuramoyl-L-alanyl-gamma-D-glutamyl-meso-2,6-diaminopimelate. ATP + UDP-N-acetylmuramoyl-L-alanyl-D-glutamate + meso-2,6-Diaminoheptanedioate <=> ADP + Orthophosphate + UDP-N-acetylmuramoyl-L-alanyl-gamma-D-glutamyl-meso-2,6-diaminopimelate (R02788, EC 6.3.2.13). Catalysed by UDP-N-acetylmuramoyl-L-alanyl-D-glutamate--2,6-diaminopimelate ligase: mure (BUMPG002_CDS00374).
  UDP-N-acetylmuramoyl-L-alanyl-gamma-D-glutamyl-meso-2,6-diaminopimelate <=> UDP-N-acetylmuramoyl-L-alanyl-D-glutamyl-6-carboxy-L-lysyl-D-alanyl-D-alanine. ATP + UDP-N-acetylmuramoyl-L-alanyl-gamma-D-glutamyl-meso-2,6-diaminopimelate + D-Alanyl-D-alanine <=> ADP + Orthophosphate + UDP-N-acetylmuramoyl-L-alanyl-D-glutamyl-6-carboxy-L-lysyl-D-alanyl-D-alanine (R04617, EC 6.3.2.10). Catalysed by UDP-N-acetylmuramoyl-tripeptide--D-alanyl-D-alanine ligase: murf (BUMPG002_CDS00375).
  UDP-N-acetylmuramoyl-L-alanyl-D-glutamyl-6-carboxy-L-lysyl-D-alanyl-D-alanine <=> Undecaprenyl-diphospho-N-acetylmuramoyl-L-alanyl-D-glutamyl-meso-2,6-diaminopimeloyl-D-alanyl-D-alanine. UDP-N-acetylmuramoyl-L-alanyl-D-glutamyl-6-carboxy-L-lysyl-D-alanyl-D-alanine + di-trans,poly-cis-Undecaprenyl phosphate <=> UMP + Undecaprenyl-diphospho-N-acetylmuramoyl-L-alanyl-D-glutamyl-meso-2,6-diaminopimeloyl-D-alanyl-D-alanine (R05630, EC 2.7.8.13). Catalysed by phospho-N-acetylmuramoyl-pentapeptide-transferase: mray (BUMPG002_CDS00376).
  Undecaprenyl-diphospho-N-acetylmuramoyl-L-alanyl-D-glutamyl-meso-2,6-diaminopimeloyl-D-alanyl-D-alanine <=> Undecaprenyl-diphospho-N-acetylmuramoyl-(N-acetylglucosamine)-L-alanyl-D-glutamyl-meso-2,6-diaminopimeloyl-D-alanyl-D-alanine. Undecaprenyl-diphospho-N-acetylmuramoyl-L-alanyl-D-glutamyl-meso-2,6-diaminopimeloyl-D-alanyl-D-alanine + UDP-N-acetyl-alpha-D-glucosamine <=> Undecaprenyl-diphospho-N-acetylmuramoyl-(N-acetylglucosamine)-L-alanyl-D-glutamyl-meso-2,6-diaminopimeloyl-D-alanyl-D-alanine + UDP (R05032, EC 2.4.1.227). Catalysed by UDP-N-acetylglucosamine--N-acetylmuramyl-(pentapeptide) pyrophosphoryl-undecaprenol N-acetylglucosamine transferase: murg (BUMPG002_CDS00379).
  Nicotinate D-ribonucleotide <=> Nicotinate. Nicotinate D-ribonucleotide + Diphosphate + ADP + Orthophosphate <=> Nicotinate + 5-Phospho-alpha-D-ribose 1-diphosphate + ATP + H2O + H+ (R01724, EC 6.3.4.21). Catalysed by nicotinate phosphoribosyltransferase: pncb (BUMPG002_CDS00236).
  Nicotinate D-ribonucleoside <=> Nicotinate. Nicotinate D-ribonucleoside + Orthophosphate <=> Nicotinate + alpha-D-Ribose 1-phosphate + H+ (R02295, EC 2.4.2.1). Catalysed by purine-nucleoside phosphorylase: deod.
  NAD+ <=> NADP+. ATP + NAD+ <=> ADP + NADP+ (R00104, EC 2.7.1.23). Catalysed by NAD+ kinase: ppnk (BUMPG002_CDS00411).
  dGDP <=> dGTP. dGTP + Pyruvate <=> dGDP + Phosphoenolpyruvate (R01858, EC 2.7.1.40). Catalysed by pyruvate kinase: pyka.
  dGDP <=> dGMP. ATP + dGMP <=> ADP + dGDP (R02090, EC 2.7.4.8). Catalysed by guanylate kinase: gmk.
  Indole <=> L-Tryptophan. L-Serine + Indole <=> L-Tryptophan + H2O (R00674, EC 4.2.1.20). Catalysed by tryptophan synthase alpha chain: trpa; tryptophan synthase beta chain: trpb.
  O-Phospho-L-serine <=> L-Cysteine. O-Phospho-L-serine + Hydrogen sulfide <=> L-Cysteine + Orthophosphate (R07274, EC 2.5.1.47). Catalysed by cysteine synthase: cysk.
  7,8-Diaminononanoate <=> 8-Amino-7-(carboxyamino)nonanoate. 7,8-Diaminononanoate + CO2 <=> 8-Amino-7-(carboxyamino)nonanoate (R12933, EC 6.3.3.3). Catalysed by dethiobiotin synthetase: biod.
  Tetrahydrobiopterin <=> 7,8-Dihydrobiopterin. Tetrahydrobiopterin + NADP+ <=> 7,8-Dihydrobiopterin + NADPH + H+ (R11765, EC 1.5.1.3). Catalysed by dihydrofolate reductase: fola.
  Propanoate <=> Propanoyl phosphate. ATP + Propanoate <=> ADP + Propanoyl phosphate (R01353, EC 2.7.2.1). Catalysed by acetate kinase: acka.
  D-Tagatose 6-phosphate <=> D-Tagatose 1,6-bisphosphate. D-Tagatose 6-phosphate + ATP <=> D-Tagatose 1,6-bisphosphate + ADP (R03236, EC 2.7.1.11). Catalysed by 6-phosphofructokinase 1: pfka.
  D-Tagatose 6-phosphate <=> D-Tagatose 1,6-bisphosphate. CTP + D-Tagatose 6-phosphate <=> CDP + D-Tagatose 1,6-bisphosphate (R03237, EC 2.7.1.11). Catalysed by 6-phosphofructokinase 1: pfka.
  D-Tagatose 6-phosphate <=> D-Tagatose 1,6-bisphosphate. UTP + D-Tagatose 6-phosphate <=> UDP + D-Tagatose 1,6-bisphosphate (R03238, EC 2.7.1.11). Catalysed by 6-phosphofructokinase 1: pfka.
  D-Tagatose 6-phosphate <=> D-Tagatose 1,6-bisphosphate. ITP + D-Tagatose 6-phosphate <=> IDP + D-Tagatose 1,6-bisphosphate (R03239, EC 2.7.1.11). Catalysed by 6-phosphofructokinase 1: pfka.
  myo-Inositol 4-phosphate <=> myo-Inositol. myo-Inositol 4-phosphate + H2O <=> myo-Inositol + Orthophosphate (R01186, EC 3.1.3.25). Catalysed by myo-inositol-1(or 4)-monophosphatase: suhb.
  3'-Phosphoadenylyl sulfate <=> Adenylyl sulfate. 3'-Phosphoadenylyl sulfate + H2O <=> Adenylyl sulfate + Orthophosphate (R00508, EC 3.1.3.7). Catalysed by 3'(2'), 5'-bisphosphate nucleotidase: cysq (BUMPG002_CDS00044).
  Cardiolipin <=> Phosphatidylglycerol. 2 Phosphatidylglycerol <=> Cardiolipin + Glycerol (R07390, EC 2.7.8.-). Catalysed by cardiolipin synthase A/B: cls (BUMPG002_CDS00325).
  D-Glucose 6-phosphate <=> D-Fructose 6-phosphate (R00771, EC 5.3.1.9). Catalysed by glucose-6-phosphate isomerase: pgi.
  Cys-Gly <=> Glycine + L-Cysteine. Cys-Gly + H2O <=> L-Cysteine + Glycine (R00899, EC 3.4.11.1). Catalysed by leucyl aminopeptidase: pepa (BUMPG002_CDS00230).
  R-S-Cysteinylglycine <=> S-Substituted L-cysteine. R-S-Cysteinylglycine + H2O <=> S-Substituted L-cysteine + Glycine (R04951, EC 3.4.11.1). Catalysed by leucyl aminopeptidase: pepa.
  L-Asparagine <=> L-Aspartate. L-Asparagine + H2O <=> L-Aspartate + Ammonia (R00485, EC 3.5.1.1). Catalysed by L-asparaginase: ansa (BUMPG002_CDS00060).
  Acyl-[acyl-carrier protein] <=> trans-2,3-Dehydroacyl-[acyl-carrier protein]. Acyl-[acyl-carrier protein] + NADP+ <=> trans-2,3-Dehydroacyl-[acyl-carrier protein] + NADPH + H+ (R01404, EC 1.3.1.10). Catalysed by enoyl-[acyl-carrier protein] reductase I: fabi.
  (R)-S-Lactoylglutathione <=> (R)-Lactate. (R)-S-Lactoylglutathione + H2O <=> Glutathione + (R)-Lactate (R01736, EC 3.1.2.6). Catalysed by hydroxyacylglutathione hydrolase: glob (BUMPG002_CDS00351).
  D-Mannitol 1-phosphate <=> D-Fructose 6-phosphate. D-Mannitol 1-phosphate + NAD+ <=> D-Fructose 6-phosphate + NADH + H+ (R00758, EC 1.1.1.17). Catalysed by mannitol-1-phosphate 5-dehydrogenase: mtld (BUMPG002_CDS00034).
  Nicotinamide-beta-riboside <=> Nicotinamide. Nicotinamide-beta-riboside + Orthophosphate <=> Nicotinamide + alpha-D-Ribose 1-phosphate (R02294, EC 2.4.2.1). Catalysed by purine-nucleoside phosphorylase: deod.
  Deoxyuridine <=> Uracil. Deoxyuridine + Orthophosphate <=> Uracil + 2-Deoxy-D-ribose 1-phosphate (R02484, EC 2.4.2.1). Catalysed by purine-nucleoside phosphorylase: deod.
  Mannitol <=> D-Mannitol 1-phosphate. Protein N(pi)-phospho-L-histidine + Mannitol <=> Protein histidine + D-Mannitol 1-phosphate (R02704, EC 2.7.1.197). Catalysed by mannitol PTS system EIICBA or EIICB component: mtla (BUMPG002_CDS00033).
  beta-D-Fructose 6-phosphate <=> alpha-D-Glucose 6-phosphate. alpha-D-Glucose 6-phosphate <=> beta-D-Fructose 6-phosphate (R02740, EC 5.3.1.9). Catalysed by glucose-6-phosphate isomerase: pgi.
  2-Deoxy-D-ribose 1-phosphate <=> 2-Deoxy-D-ribose 5-phosphate (R02749, EC 5.4.2.7). Catalysed by phosphopentomutase: deob.
  3-Oxoacyl-[acyl-carrier protein] <=> (3R)-3-Hydroxyacyl-[acyl-carrier protein]. (3R)-3-Hydroxyacyl-[acyl-carrier protein] + NADP+ <=> 3-Oxoacyl-[acyl-carrier protein] + NADPH + H+ (R02767, EC 1.1.1.100). Catalysed by 3-oxoacyl-[acyl-carrier protein] reductase: fabg.
  (3R)-3-Hydroxyacyl-[acyl-carrier protein] <=> trans-2,3-Dehydroacyl-[acyl-carrier protein]. (3R)-3-Hydroxyacyl-[acyl-carrier protein] <=> trans-2,3-Dehydroacyl-[acyl-carrier protein] + H2O (R10208, EC 4.2.1.59). Catalysed by 3-hydroxyacyl-[acyl-carrier-protein] dehydratase: yaet.
  UDP-N-acetylmuramoyl-L-alanine <=> UDP-N-acetylmuramoyl-L-alanyl-D-glutamate. ATP + UDP-N-acetylmuramoyl-L-alanine + D-Glutamate <=> ADP + Orthophosphate + UDP-N-acetylmuramoyl-L-alanyl-D-glutamate (R02783, EC 6.3.2.9). Catalysed by UDP-N-acetylmuramoylalanine--D-glutamate ligase: murd (BUMPG002_CDS00377).
  UDP-N-acetylmuramoyl-L-alanyl-gamma-D-glutamyl-L-lysine <=> UDPMurNAc(oyl-L-Ala-D-gamma-Glu-L-Lys-D-Ala-D-Ala). ATP + UDP-N-acetylmuramoyl-L-alanyl-gamma-D-glutamyl-L-lysine + D-Alanyl-D-alanine <=> ADP + Orthophosphate + UDPMurNAc(oyl-L-Ala-D-gamma-Glu-L-Lys-D-Ala-D-Ala) (R04573, EC 6.3.2.10). Catalysed by UDP-N-acetylmuramoyl-tripeptide--D-alanyl-D-alanine ligase: murf.
  UDPMurNAc(oyl-L-Ala-D-gamma-Glu-L-Lys-D-Ala-D-Ala) <=> MurAc(oyl-L-Ala-D-gamma-Glu-L-Lys-D-Ala-D-Ala)-diphospho-undecaprenol. UDPMurNAc(oyl-L-Ala-D-gamma-Glu-L-Lys-D-Ala-D-Ala) + di-trans,poly-cis-Undecaprenyl phosphate <=> UMP + MurAc(oyl-L-Ala-D-gamma-Glu-L-Lys-D-Ala-D-Ala)-diphospho-undecaprenol (R05629, EC 2.7.8.13). Catalysed by phospho-N-acetylmuramoyl-pentapeptide-transferase: mray.
  MurAc(oyl-L-Ala-D-gamma-Glu-L-Lys-D-Ala-D-Ala)-diphospho-undecaprenol <=> Undecaprenyl-diphospho-N-acetylmuramoyl-(N-acetylglucosamine)-L-alanyl-gamma-D-glutamyl-L-lysyl-D-alanyl-D-alanine. MurAc(oyl-L-Ala-D-gamma-Glu-L-Lys-D-Ala-D-Ala)-diphospho-undecaprenol + UDP-N-acetyl-alpha-D-glucosamine <=> Undecaprenyl-diphospho-N-acetylmuramoyl-(N-acetylglucosamine)-L-alanyl-gamma-D-glutamyl-L-lysyl-D-alanyl-D-alanine + UDP (R05662, EC 2.4.1.227). Catalysed by UDP-N-acetylglucosamine--N-acetylmuramyl-(pentapeptide) pyrophosphoryl-undecaprenol N-acetylglucosamine transferase: murg.
  UDP-N-acetylmuramoyl-L-alanine <=> UDP-N-acetylmuramate. ATP + UDP-N-acetylmuramate + L-Alanine <=> ADP + Orthophosphate + UDP-N-acetylmuramoyl-L-alanine (R03193, EC 6.3.2.8). Catalysed by UDP-N-acetylmuramate--alanine ligase: murc (BUMPG002_CDS00380).
  Carbamate <=> Carbamoyl phosphate. ATP + Carbamate <=> ADP + Carbamoyl phosphate (R01395, EC 6.3.5.5). Catalysed by carbamoyl-phosphate synthase large subunit: carb; carbamoyl-phosphate synthase small subunit: cara.
  Glutaminyl-tRNA <=> L-Glutamine. ATP + L-Glutamine + tRNA(Gln) <=> AMP + Diphosphate + Glutaminyl-tRNA (R03652, EC 6.1.1.18). Catalysed by glutaminyl-tRNA synthetase: glns (BUMPG002_CDS00186).
  Selenohomocysteine <=> L-Selenomethionine. Selenohomocysteine + 5-Methyltetrahydropteroyltri-L-glutamate <=> L-Selenomethionine + Tetrahydropteroyltri-L-glutamate (R09365, EC 2.1.1.14). Catalysed by 5-methyltetrahydropteroyltriglutamate--homocysteine methyltransferase: mete.
  L-Selenomethionine <=> Selenomethionyl-tRNA(Met). ATP + L-Selenomethionine + tRNA(Met) <=> AMP + Diphosphate + Selenomethionyl-tRNA(Met) (R04773, EC 6.1.1.10). Catalysed by methionyl-tRNA synthetase: metg (BUMPG002_CDS00487).
  (S)-2-Aminobutanoate <=> gamma-L-Glutamyl-L-2-aminobutyrate. ATP + L-Glutamate + (S)-2-Aminobutanoate <=> ADP + Orthophosphate + gamma-L-Glutamyl-L-2-aminobutyrate (R10993, EC 6.3.2.2). Catalysed by glutamate---cysteine ligase: gsha.
  gamma-L-Glutamyl-L-2-aminobutyrate <=> Ophthalmate. ATP + gamma-L-Glutamyl-L-2-aminobutyrate + Glycine <=> ADP + Orthophosphate + Ophthalmate (R10994, EC 6.3.2.3). Catalysed by glutathione synthase: gshb.
  Acyl-[acyl-carrier protein] + Malonyl-[acyl-carrier protein] <=> 3-Oxoacyl-[acyl-carrier protein] + CO2 + Acyl-carrier protein (R02768, EC 2.3.1.41). Catalysed by 3-oxoacyl-[acyl-carrier-protein] synthase I: fabb.

[Other genes on the map]
  atpb (BUMPG002_CDS00585): Atpb [K02108]
  atpf (BUMPG002_CDS00583): Atpf [K02109]
  atpe (BUMPG002_CDS00584): Atpe [K02110]
  atpa (BUMPG002_CDS00581): Atpa [K02111; EC 7.1.2.2, 7.2.2.1]
  atpd (BUMPG002_CDS00579): Atpd [K02112; EC 7.1.2.2, 7.2.2.1]
  atph (BUMPG002_CDS00582): Atph [K02113]
  atpc (BUMPG002_CDS00578): Atpc [K02114]
  atpg (BUMPG002_CDS00580): Atpg [K02115]
  cyoc (BUMPG002_CDS00130): Cyoc [K02299]
  cyod (BUMPG002_CDS00131): Cyod [K02300]
  ftsi (BUMPG002_CDS00373): Ftsi [K03587; EC 3.4.16.4]

[Modules complete in this genome]
  Cysteine biosynthesis, serine => cysteine (M00021)
  Shikimate pathway, phosphoenolpyruvate + erythrose-4P => chorismate (M00022)
  Histidine biosynthesis, PRPP => histidine (M00026)
  Ornithine biosynthesis, glutamate => ornithine (M00028)
  De novo pyrimidine biosynthesis, glutamine (+ PRPP) => UMP (M00051)
  Glycolysis, core module involving three-carbon compounds (M00002)
  Pentose phosphate pathway (Pentose phosphate cycle) (M00004)
  PRPP biosynthesis, ribose-5P => PRPP (M00005)
  Pentose phosphate pathway, oxidative phase, glucose-6P => ribulose-5P (M00006)
  Glutathione biosynthesis, glutamate => glutathione (M00118)
  Pentose phosphate pathway, non-oxidative phase, fructose-6P => ribose-5P (M00007)
  Lysine biosynthesis, succinyl-DAP pathway, aspartate => lysine (M00016)
  Threonine biosynthesis, aspartate => homoserine => threonine (M00018)
  Assimilatory sulfate reduction, sulfate => H2S (M00176)
  Cytochrome o ubiquinol oxidase (M00417)
  F-type ATPase, prokaryotes and chloroplasts (M00157)
  Phosphate acetyltransferase-acetate kinase pathway, acetyl-CoA => acetate (M00579)
  Leucine biosynthesis, 2-oxoisovalerate => 2-oxoisocaproate (M00432)
  Fatty acid biosynthesis, elongation (M00083)
  Pyruvate oxidation, pyruvate => acetyl-CoA (M00307)
  Arginine biosynthesis, ornithine => arginine (M00844)
  Lipoic acid biosynthesis, plants and bacteria, octanoyl-ACP => dihydrolipoyl-E2/H (M00881)
  UDP-GlcNAc biosynthesis, prokaryotes, Fru-6P => UDP-GlcNAc (M00909)
  UDP-MurNAc biosynthesis, Fru-6P => UDP-MurNAc (M00995)
  PreQ1 biosynthesis, GTP => 7-Aminomethyl-7-deazaguanine (M00988)
